One subsystem of 380_genome (pavan-kumar-s/community_modelling), a genome-scale metabolic model of an organism or community that the file does not name: 3 reactions and 2 genes.

reaction | equation | compartment | EC | gene rule | PMID
L-Glutamate:ammonia ligase (ADP-forming) | NH3 + ATP + L-Glutamate → Phosphate + H+ + ADP + L-Glutamine | cytosol | 6.3.1.2 | NODE_8_93460_92153 or NODE_9_239634_241049 | -
glutamine synthetase, putative | NH3 + ATP + Undecaprenyl-diphospho-N-acetylmuramoyl-(N-acetylglucosamine)-L-alanyl-D-glutamyl-L-lysyl-D-alanyl-D-alanine → Phosphate + H+ + ADP + Undecaprenyl-diphospho-N-acetylmuramoyl-(N-acetylglucosamine)-L-alanyl-D-glutaminyl-L-lysyl-D-alanyl-D-alanine | cytosol | 6.3.1.2 | NODE_8_93460_92153 or NODE_9_239634_241049 | -
glutamine synthetase, putative | NH3 + ATP + Undecaprenyl-diphospho-N-acetylmuramoyl--N-acetylglucosamine-L-ala-D-glu-meso-2-6-diaminopimeloyl-D-ala-D-ala → Phosphate + H+ + ADP + Undecaprenyl-diphospho-N-acetylmuramoyl-(N-acetylglucosamine)-L-alanyl-D-glutaminyl-meso-2,6-diaminopimeloyl-D-alanyl-D-alanine | cytosol | 6.3.1.2 | NODE_8_93460_92153 or NODE_9_239634_241049 | -

Genes: NODE_8_93460_92153, NODE_9_239634_241049

Subsystem: nitrate reduction II (assimilatory)